Model Exported from COBRA Toolbox (hongzhonglu/yeast_GEM_multi_omics_analysis): Galactose metabolism
Organism: Saccharomyces cerevisiae S288C
5 reactions and 2 genes.

1. UTP-glucose-1-phosphate uridylyltransferase (r_1084)
   D-glucose 1-phosphate + H+ + UTP <-> diphosphate + UDP-D-glucose  (cytoplasm)
   Genes: YHL012W or UGP1
   Note: MetaNetX ID curated (PR #220)

2. ATP:D-tagatose 6-phosphotransferase (r_4393)
   ATP + D-tagatose -> ADP + H+ + D-tagatofuranose 6-phosphate  (cytoplasm)

3. D-tagatose 6-phosphate 4-epimerase (r_4394)
   D-tagatofuranose 6-phosphate <-> D-fructose 6-phosphate  (cytoplasm)
   Note: added after the Biolog update (PR #149); D-tagatose_C Source

4. a-galactosidase (stachyose) (r_4585)
   H2O + stachyose -> D-galactose + raffinose  (cytoplasm)
   Note: metabolites observed in metabolomics data (PR #156)

5. stachyose synthase (r_4586)
   sucrose + stachyose -> 2 raffinose  (cytoplasm)
   Note: metabolites observed in metabolomics data (PR #156)

Genes: YHL012W, UGP1